One subsystem of Generic genome-scale metabolic model of Homo sapiens (QuantitativeBiology/ai-hackathon-humangem), a genome-scale metabolic model of Homo sapiens: 233 reactions and 87 genes (part 1 of 2).

- cholesterol + H+ + NADPH + O2 => 24-hydroxycholesterol + H2O + NADP+ in the endoplasmic reticulum. Cytochrome P450, Family 46, Subfamily A, Polypeptide 1 (EC 1.14.14.25), encoded by CYP46A1. MetaNetX MNXR189768.
- 24-hydroxycholesterol + H+ + NADPH + O2 => cholest-5-ene-3beta,7alpha,24(S)-triol + H2O + NADP+ in the endoplasmic reticulum. Oxysterol 7-Alpha-Hydroxylase (EC 1.14.15.15), encoded by CYP39A1. MetaNetX MNXR189766.
- 26-hydroxycholesterol + H+ + NADPH + O2 => cholest-5-ene-3beta,7alpha,27-triol + H2O + NADP+ in the endoplasmic reticulum. Oxysterol 7Alpha-Hydroxylase (EC 1.14.14.29), encoded by CYP7B1. MetaNetX MNXR188604.
- cholesterol + H+ + NADPH + O2 => 7alpha-hydroxycholesterol + H2O + NADP+ in the endoplasmic reticulum. cytochrome P450 (cholesterol) (EC 1.14.14.23), encoded by CYP7A1. PMID 1591235, 2106520, 7288293. Rhea 21812; KEGG R01463; MetaNetX MNXR102294.
- 7alpha-hydroxycholesterol + NAD+ => 7alpha-hydroxycholest-4-en-3-one + H+ + NADH in the endoplasmic reticulum. 7alpha-Hydroxycholesterol:NAD+ 3-oxidoreductase (EC 1.1.1.181), encoded by HSD3B7. Rhea 11897, 11896; KEGG R04263; MetaNetX MNXR100731.
- 7alpha-hydroxycholest-4-en-3-one + H+ + NADPH + O2 => 7alpha,12alpha-dihydroxycholest-4-en-3-one + H2O + NADP+ in the endoplasmic reticulum. cytochrome P450 (EC 1.14.14.139), encoded by CYP8B1. PMID 1591235, 6806291. Rhea 46753, 46752; KEGG R04826; MetaNetX MNXR145873.
- 7alpha-hydroxycholest-4-en-3-one + H+ + NADH + O2 => 7alpha,12alpha-dihydroxycholest-4-en-3-one + H2O + NAD+ in the endoplasmic reticulum. cytochrome P450 (7alpha-hydroxycholest-4-en-3-one) (EC 1.14.14.139), encoded by CYP8B1. MetaNetX MNXR102298.
- 7alpha-hydroxycholesterol + NADP+ => 7alpha-hydroxycholest-4-en-3-one + H+ + NADPH in the endoplasmic reticulum. Cholest-5-ene-3beta,7alpha-diol:NAD+ 3-oxidoreductase (EC 1.1.1.181), encoded by HSD3B7. PMID 12679481. Rhea 11896; KEGG R04264; MetaNetX MNXR100732.
- 7alpha,12alpha-dihydroxycholest-4-en-3-one + H+ + NADPH => 7alpha,12alpha-dihydroxy-5beta-cholestan-3-one + NADP+ in the cytosol. 7alpha-Hydroxy-5beta-cholestan-3-one:NADP+ delta4-oxidoreductase (EC 1.3.1.3, 1.3.99.6), encoded by AKR1D1. PMID 7508385. Rhea 46633, 46632; KEGG R04823; MetaNetX MNXR148985.
- 7alpha,12alpha-dihydroxy-5beta-cholestan-3-one + H+ + NADH => 5beta-cholestan-3alpha,7alpha,12alpha-triol + NAD+ in the cytosol. aldo-keto reductase (EC 1.1.1.50), encoded by AKR1C4. PMID 1591235, 3459552. KEGG R04824; MetaNetX MNXR95669.
- 5beta-cholestan-3alpha,7alpha,12alpha-triol + H+ + NADPH + O2 => 5beta-cholestane-3alpha,7alpha,12alpha,25-tetrol + H2O + NADP+ in the cytosol. Quinine 3-Monooxygenase (EC 1.14.14.55), no gene assigned. PMID 10706592, 11454857, 9931427. MetaNetX MNXR103541.
- 5beta-cholestane-3alpha,7alpha,12alpha,25-tetrol + H+ + NADPH + O2 => 5beta-cholestane-3alpha,7alpha,12alpha,23,25-pentol + H2O + NADP+ in the cytosol. Quinine 3-Monooxygenase (EC 1.14.14.55), no gene assigned. PMID 10706592, 11454857, 9931427. MetaNetX MNXR103544.
- 5beta-cholestane-3alpha,7alpha,12alpha,25-tetrol + H+ + NADPH + O2 => 5beta-cholestane-3alpha,7alpha,12alpha,24r,25-pentol + H2O + NADP+ in the cytosol. Quinine 3-Monooxygenase (EC 1.14.14.55), no gene assigned. PMID 10706592, 11454857, 9931427. MetaNetX MNXR103543.
- 5beta-cholestane-3alpha,7alpha,12alpha,25-tetrol + H+ + NADPH + O2 => 5beta-cholestane-3alpha,7alpha,12alpha,25,27-pentol + H2O + NADP+ in the cytosol. Quinine 3-Monooxygenase (EC 1.14.14.55), no gene assigned. PMID 10706592, 11454857, 9931427. MetaNetX MNXR103547.
- 7alpha,12alpha-dihydroxy-5beta-cholestan-3-one + H+ + NADPH => 5beta-cholestan-3alpha,7alpha,12alpha-triol + NADP+ in the cytosol. aldo-keto reductase (EC 1.1.1.50, 1.1.1.213), encoded by AKR1C2 or AKR1C1 or AKR1C3 or AKR1C4. PMID 1591235, 3459552. KEGG R04825; MetaNetX MNXR146802.
- 5beta-cholestan-3alpha,7alpha,12alpha-triol + H+ + NADPH + O2 => 5beta-cholestane-3alpha,7alpha,12alpha,26-tetrol + H2O + NADP+ in the mitochondria. cytochrome P450 (5beta-cholestan-3alpha,7alpha,12alpha-triol) (EC 1.14.15.15), encoded by CYP27A1. PMID 1708392, 2019602, 9660774. Rhea 14373; KEGG R04807; MetaNetX MNXR145851.
- 5beta-cholestane-3alpha,7alpha,12alpha,26-tetrol + H+ + NADPH + O2 => (25R)-3alpha,7alpha,12alpha-trihydroxy-5beta-cholestan-26-al + 2 H2O + NADP+ in the mitochondria. cytochrome P450 (5beta-cholestane-3alpha,7alpha,12alpha,26-tetrol) (EC 1.14.15.15), encoded by CYP27A1. PMID 1708392, 9660774. Rhea 40231; KEGG R03507.
- (25R)-3alpha,7alpha,12alpha-trihydroxy-5beta-cholestan-26-al + NADPH + O2 => 3alpha,7alpha,12alpha-trihydroxy-5beta-cholestanate + H2O + NADP+ in the mitochondria. cytochrome P450 (3alpha,7alpha,12alpha-trihydroxy-5beta-cholestan-26-al) (EC 1.14.15.15), encoded by CYP27A1. PMID 1708392, 9660774. Rhea 34627; KEGG R08761; MetaNetX MNXR102266.
- 3alpha,7alpha,12alpha-trihydroxy-5beta-cholestanate + 2 H+ + NADH => (25R)-3alpha,7alpha,12alpha-trihydroxy-5beta-cholestan-26-al + H2O + NAD+ in the mitochondria. Aldehyde Dehydrogenase (NAD+) (EC 1.2.1.3), encoded by ALDH2 or ALDH1B1 or ALDH7A1. PMID 1591235. KEGG R03506; MetaNetX MNXR108215.
- (25R)-3alpha,7alpha,12alpha-trihydroxy-5beta-cholestan-26-al + H2O <=> 5beta-cholestane-3alpha,7alpha,12alpha,27,27-pentaol in the mitochondria. cytochrome P450 (3alpha,7alpha,12alpha-trihydroxy-5beta-cholestan-27-al) (EC 1.14.15.15), encoded by CYP27A1. PMID 9210654, 9660774. MetaNetX MNXR103852.
- 5beta-cholestane-3alpha,7alpha,12alpha,26-tetrol + H+ + NADPH + O2 => 5beta-cholestane-3alpha,7alpha,12alpha,27,27-pentaol + H2O + NADP+ in the mitochondria. cytochrome P450 (5beta-cholestane-3alpha,7alpha,12alpha,27-tetraol) (EC 1.14.13.-), encoded by CYP2E1 or CYP27A1. PMID 9210654, 9660774. MetaNetX MNXR103851.
- 3alpha,7alpha,12alpha-trihydroxy-5beta-cholestanate + ATP + CoA => 25(R)THCA-CoA + AMP + PPi in the endoplasmic reticulum. 3alpha,7alpha,12alpha-trihydroxy-5beta-cholestanoate:CoA ligase (AMP-forming) (EC 6.2.1.7), encoded by SLC27A5 or SLC27A2. PMID 10198260, 3183523, 8301225. Rhea 22976; KEGG R08733; MetaNetX MNXR189012.
- 25(R)THCA-CoA => 25(S)THCA-CoA in the endoplasmic reticulum. alpha-methylacyl-CoA racemase (EC 5.1.99.4), encoded by AMACR. Rhea 40455; KEGG R08734; MetaNetX MNXR112240.
- 3alpha,7alpha,12alpha-trihydroxy-5beta-cholestanate + ATP + CoA => 25(R)THCA-CoA + AMP + PPi in the peroxisome. 3alpha,7alpha,12alpha-trihydroxy-5beta-cholestanoate:CoA ligase (AMP-forming) (EC 6.2.1.7), encoded by SLC27A5 or SLC27A2. Rhea 22976; KEGG R08733; MetaNetX MNXR189012.
- 25(R)THCA-CoA => 25(S)THCA-CoA in the peroxisome. 3alpha,7alpha,12alpha-trihydroxy-5beta-cholestan-26-oyl-CoA 25-epimerase (EC 5.1.99.4), encoded by AMACR. PMID 11864182, 11060344, 10709654, 11060344, 11060344. Rhea 40456, 40455; KEGG R08734; MetaNetX MNXR112240.
- 25(S)THCA-CoA + FADH2 + O2 => 3alpha,7alpha,12alpha-trihydroxy-5beta-cholest-24-enoyl-CoA + FAD + 2 H2O in the peroxisome. acyl-CoA oxidase (25(S)THCA-CoA) (EC 1.3.3.6, 1.17.99.-), encoded by ACOX3 or ACOX1. PMID 11356170, 8943006. MetaNetX MNXR95390.
- 3alpha,7alpha,12alpha-trihydroxy-5beta-cholest-24-enoyl-CoA + H2O => (24R,25R)3alpha,7alpha,12alpha,24-tetrahydroxy-5beta-cholestanoyl-CoA in the peroxisome. 3alpha,7alpha,12alpha-trihydroxy-5beta-cholest-24-enoyl-CoA hydratase (EC 4.2.1.107), encoded by ACAA1 and EHHADH and HSD17B4. PMID 8902629, 10709654. Rhea 18933; KEGG R04813; MetaNetX MNXR105377, MNXR109137.
- (24R,25R)3alpha,7alpha,12alpha,24-tetrahydroxy-5beta-cholestanoyl-CoA + NAD+ => 3alpha,7alpha,12alpha-trihydroxy-5beta-24-oxocholestanoyl-CoA + H+ + NADH in the peroxisome. 3-hydroxyacyl-CoA dehydrogenase (EC 1.1.1.35, 1.1.1.211), encoded by ACAA1 and EHHADH and HSD17B4. PMID 11330072, 10709654. Rhea 47088; KEGG R04812; MetaNetX MNXR189058.
- 3alpha,7alpha,12alpha-trihydroxy-5beta-24-oxocholestanoyl-CoA + CoA => choloyl-CoA + propanoyl-CoA in the peroxisome. propanoyl-CoA C-acyltransferase (EC 2.3.1.176, 2.3.1.16), encoded by ACAA1 or SCP2 or MYO5B. PMID 1121274, 11356164, 6378901. Rhea 16865; KEGG R03719; MetaNetX MNXR146395.
- choloyl-CoA + glycine => CoA + glycocholate in the peroxisome. bile acid-CoA: amino acid N-acyltransferase (EC 2.3.1.65), encoded by BAAT. Rhea 14001; KEGG R03718; MetaNetX MNXR148313.
- choloyl-CoA + H2O => cholate + CoA + H+ in the peroxisome. choloyl-CoA hydrolase (EC 3.1.2.27), encoded by ACOT8. PMID 11454857, 10944470, 10817395, 11673457. Rhea 14542, 14541; KEGG R07296; MetaNetX MNXR146271.
- choloyl-CoA + taurine => CoA + taurocholate in the peroxisome. Choloyl-CoA:glycine N-choloyltransferase (EC 2.3.1.65), encoded by BAAT. PMID 10884298, 12239217, 12543708, 15026425, 3741411, 6884990. Rhea 47100; KEGG R03720; MetaNetX MNXR148315.
- ATP [cytosol] + choloyl-CoA [cytosol] + H2O [cytosol] => ADP [cytosol] + choloyl-CoA [peroxisome] + H+ [cytosol] + Pi [cytosol]. choloyl-CoA phosphorylation, encoded by IDH3G or PDZD4 or ABCD1 or SRPK3 or BCAP31. PMID 18619829, 6469982. MetaNetX MNXR106313.
- choloyl-CoA + H2O => cholate + CoA + H+ in the cytosol. choloyl-CoA hydrolase (EC 3.1.2.27), encoded by ACOT8. PMID 10884298. Rhea 14542, 14541; KEGG R07296; MetaNetX MNXR146271.
- cholate + H2O + NADP+ => 3alpha,12alpha-dihydroxy-5beta-cholanate + H+ + NADPH + O2 in the cytosol. cytochrome P450 (cholate) (EC 1.14.14.23), encoded by CYP7A1. PMID 12393855, 11344576. MetaNetX MNXR103610.
- 3alpha,12alpha-dihydroxy-5beta-cholanate + ATP + CoA => AMP + deoxycholoyl-CoA + PPi in the cytosol. cholate-CoA ligase (3alpha,12alpha-dihydroxy-5beta-cholanate) (EC 6.2.1.7), encoded by SLC27A5 or SLC27A2. PMID 6639941. Rhea 47128; MetaNetX MNXR188786.
- CoA + H+ + taurodeoxycholate <=> deoxycholoyl-CoA + taurine in the cytosol. bile acid-CoA:amino acid N-acyltransferase (taurodeoxycholate) (EC 2.3.1.65), encoded by BAAT. PMID 11980911, 11980911, 10884298. MetaNetX MNXR103561.
- deoxycholoyl-CoA + glycine => CoA + glycodeoxycholate in the cytosol. deoxycholoyl-CoA to glycodeoxycholate conversion, no gene assigned. MetaNetX MNXR130784.
- 3alpha,12alpha-dihydroxy-5beta-cholanate + glycine + H+ <=> glycodeoxycholate + H2O in the cytosol. Glycodeoxycholate amidohydrolase (EC 3.5.1.24), no gene assigned. Rhea 47552; KEGG R04486; MetaNetX MNXR191261.
- glycodeoxycholate + PAPS => H+ + PAP + Glycodeoxycholic acid 3-sulfate in the cytosol. Glycodeoxycholic acid sulfotransferase (EC 2.8.2.14), encoded by SULT2A1. PMID 16949895, 19131563, 25210150.
- PAPS + taurolithocholate <=> H+ + PAP + sulfotaurolithocholate in the cytosol. 3'-Phosphoadenylylsulfate:taurolithocholate sulfotransferase (EC 2.8.2.14), encoded by SULT2A1. Rhea 14013; KEGG R03987; MetaNetX MNXR189165.
- choloyl-CoA + taurine => CoA + taurocholate in the cytosol. Choloyl-CoA:glycine N-choloyltransferase (EC 2.3.1.65), encoded by BAAT. PMID 10884298, 12239217, 12543708, 15026425, 3741411, 6884990. Rhea 47100; KEGG R03720; MetaNetX MNXR148315.
- PAPS + taurocholate => H+ + PAP + Taurocholic acid 3-sulfate in the cytosol. Taurocholic acid sulfotransferase (EC 2.8.2.14), encoded by SULT2A1. PMID 16949895, 19131563, 25210150.
- chenodeoxycholoyl-CoA + taurine => CoA + taurochenodeoxycholate in the cytosol. 3alpha,7alpha-dihydroxy-5beta-cholanoyl-CoA:taurine N-choloyltransferase (EC 2.3.1.65), encoded by BAAT. PMID 12810727, 6884990. Rhea 49784; KEGG R08745; MetaNetX MNXR153084.
- NADPH + O2 + taurochenodeoxycholate => H2O + NADP+ + taurohyocholic acid in the cytosol. Taurochenodeoxycholic acid 6alpha-hydroxylase (EC 1.14.14.57), encoded by CYP3A4. PMID 10216279, 17263554. MetaNetX MNXR149804.
- PAPS + taurochenodeoxycholate => H+ + PAP + Taurochenodeoxycholic acid 3-sulfate in the cytosol. Taurochenodeoxycholic acid sulfotransferase (EC 2.8.2.14), encoded by SULT2A1. PMID 16949895, 19131563, 25210150.
- ATP + lithocholate + taurine => AMP + H+ + PPi + taurolithocholate in the cytosol. bile acid-CoA:amino acid N-acyltransferase (lithocholate) (EC 6.2.1.-, 2.3.1.65), encoded by BAAT. PMID 11980911, 11980911. MetaNetX MNXR162470.
- H+ + NADH + taurine => H2O + hypotaurine + NAD+ in the cytosol. hypotaurine:NAD+ oxidoreductase, no gene assigned. PMID 13979247, 16680556, 7295801. Rhea 17388, 17385; MetaNetX MNXR195611. Closed in the default model.
- 2 hypotaurine + O2 => 2 taurine in the cytosol. hypotaurine to taurine conversion, no gene assigned. MetaNetX MNXR100764. Closed in the default model.
- taurine + alpha-muricholoyl-CoA => CoA + H+ + tauro-alpha-muricholic acid in the cytosol. taurine to tauro-alpha-muricholic acid conversion, no gene assigned. PMID 12810727, 6884990.
- taurine + beta-muricholoyl-CoA => CoA + H+ + tauro-beta-muricholic acid in the cytosol. taurine to tauro-beta-muricholic acid conversion, no gene assigned. PMID 12810727, 6884990.
- taurine + omega-muricholoyl-CoA => CoA + H+ + tauro-omega-muricholic acid in the cytosol. taurine to tauro-omega-muricholic acid conversion, no gene assigned. PMID 12810727, 6884990.
- taurine + hyocholoyl-CoA => CoA + H+ + taurohyocholic acid in the cytosol. taurine to taurohyocholic acid conversion, no gene assigned. PMID 12810727, 6884990.
- taurine + dehydrocholoyl-CoA => CoA + H+ + taurodehydrocholic acid in the cytosol. taurine to taurodehydrocholic acid conversion, no gene assigned. PMID 12810727, 6884990.
- taurine + hyodeoxycholoyl-CoA => CoA + H+ + tauro-hyodeoxycholic acid in the cytosol. taurine to tauro-hyodeoxycholic acid conversion, no gene assigned.
- taurine + ursodeoxycholoyl-CoA => CoA + tauroursodeoxycholate in the cytosol. taurine to tauroursodeoxycholate conversion, no gene assigned. MetaNetX MNXR158089.
- ATP [cytosol] + H2O [cytosol] + tauroursodeoxycholate [cytosol] => ADP [cytosol] + H+ [cytosol] + Pi [cytosol] + tauroursodeoxycholate [extracellular]. Transport of Bile Acid, Tauroursodeoxycholate, Active Transport, encoded by ABCB11 or ABCC3 or ABCC11. PMID 19498215. Rhea 50073, 50072; MetaNetX MNXR158090.
- PAPS + tauroursodeoxycholate => H+ + PAP + Tauroursodeoxycholic acid 3-sulfate in the cytosol. Tauroursodeoxycholic acid sulfotransferase (EC 2.8.2.14), encoded by SULT2A1. PMID 16949895, 19131563, 25210150.
- taurine + ursodeoxycholyl-CoA => CoA + tauroursodeoxycholate in the cytosol. Formation of Tauroursodeoxycholate, encoded by BAAT. PMID 11344576, 6631218.
- 3alpha,12alpha-dihydroxy-5beta-cholanate + H+ + NADPH + O2 => 2 H2O + NADP+ + 3-dehydro-Deoxycholate in the cytosol. 3-dehydro-deoxycholic acid formation (EC 1.14.14.57), encoded by CYP3A4. PMID 15708356, 17263554.
- 3alpha,12alpha-dihydroxy-5beta-cholanate + UDP-glucuronate => UDP + Deoxycholic acid-24glucuronide, CDA-24G in the cytosol. UDP-Glucuronosyltransferase (UGT) cytosolic (deoxycholic acid) (EC 2.4.1.17), encoded by UGT2B7 or UGT2A1. PMID 23756265, 21995321.
- 3alpha,12alpha-dihydroxy-5beta-cholanate + UDP-glucuronate => UDP + Deoxycholic acid-3glucuronide, CDA-3G in the cytosol. UDP-Glucuronosyltransferase (UGT) cytosolic (deoxycholic acid) (EC 2.4.1.17), encoded by UGT2B7 or UGT2A1. PMID 23756265, 21995321.
- 3alpha,12alpha-dihydroxy-5beta-cholanate + PAPS => H+ + PAP + Deoxycholic acid 3-sulfate in the cytosol. Deoxycholic acid sulfotransferase (EC 2.8.2.14), encoded by SULT2A1. PMID 16949895, 19131563, 25210150.
- cholate + H+ + NADPH + O2 => 2 H2O + NADP+ + 3-dehydrocholic acid in the cytosol. 3-dehydrocholic acid formation (EC 1.14.14.57), encoded by CYP3A4. PMID 15708356, 17263554.
- cholate + UDP-glucuronate => UDP + Cholic acid-24glucuronide, CA-24G in the cytosol. UDP-Glucuronosyltransferase (UGT) cytosolic (cholic acid) (EC 2.4.1.17), encoded by UGT2A1. PMID 10529008, 8244999, 21995321, 23756265.
- cholate + PAPS => H+ + PAP + Cholic acid 3-sulfate in the cytosol. Cholic acid sulfotransferase (EC 2.8.2.14), encoded by SULT2A1. PMID 16949895, 19131563, 25210150.
- choloyl-CoA + glycine => CoA + glycocholate in the cytosol. Choloyl-CoA:glycine N-choloyltransferase (EC 2.3.1.65), encoded by BAAT. PMID 10884298, 12239217, 12543708, 15026425, 3741411, 6884990. Rhea 14001; KEGG R03718; MetaNetX MNXR148313.
- glycocholate + PAPS => H+ + PAP + Glycocholic acid 3-sulfate in the cytosol. Glycocholic acid sulfotransferase (EC 2.8.2.14), encoded by SULT2A1. PMID 16949895, 19131563, 25210150.
- 5beta-cholestane-3alpha,7alpha-diol + H+ + NADPH + O2 => 5beta-cholestane-3alpha,7alpha,26-triol + H2O + NADP+ in the mitochondria. cytochrome P450 (5beta-cholestane-3alpha,7alpha-diol) (EC 1.14.15.15), encoded by CYP27A1. PMID 1708392, 2019602, 9660774. MetaNetX MNXR145853.
- 5beta-cholestane-3alpha,7alpha,26-triol + H+ + NADPH + O2 => 3alpha,7alpha-dihydroxy-5beta-cholestan-26-al + 2 H2O + NADP+ in the mitochondria. 5-Beta-Cytochrome P450, Family 27, Subfamily A, Polypeptide 1 (EC 1.14.15.15), encoded by CYP27A1. MetaNetX MNXR102269.
- 3alpha,7alpha-dihydroxy-5beta-cholestan-26-al + NADPH + O2 => 3alpha,7alpha-dihydroxy-5beta-cholestanate + H2O + NADP+ in the mitochondria. cytochrome P450 (3alpha,7alpha-dihydroxy-5beta-cholestan-26-al) (EC 1.14.15.15), encoded by CYP27A1. PMID 1708392, 9660774. KEGG R08760; MetaNetX MNXR191156.
- 3alpha,7alpha-dihydroxy-5beta-cholestan-26-al + H2O + NADP+ <=> 3alpha,7alpha-dihydroxy-5beta-cholestanate + 2 H+ + NADPH in the mitochondria. cytochrome P450 (3alpha,7alpha-dihydroxy-5beta-cholestan-26-al) (EC 1.14.14.55), encoded by CYP27A1. PMID 9660774. MetaNetX MNXR103542.
- 5beta-cholestane-3alpha,7alpha,26-triol + NAD+ <=> 3alpha,7alpha-dihydroxy-5beta-cholestan-26-al + H+ + NADH in the mitochondria. cytochrome P450 (5beta-cholestane-3alpha,7alpha,26-triol) (EC 1.5.3.13, 1.5.3.14, 1.5.3.15, 1.5.3.16, 1.5.3.17), encoded by CYP27A1. PMID 9660774.
- 5beta-cholestane-3alpha,7alpha,26-triol + NADP+ => 3alpha,7alpha-dihydroxy-5beta-cholestan-26-al + H+ + NADPH in the mitochondria. cytochrome P450 (5beta-cholestane-3alpha,7alpha,26-triol) (EC 1.14.15.15), encoded by CYP27A1. PMID 1708392, 9660774.
- 5beta-cholestane-3alpha,7alpha-diol + H+ + NADPH + O2 => 5beta-cholestane-3alpha,7alpha,27-triol + H2O + NADP+ in the mitochondria. cytochrome P450 (5beta-cholestane-3alpha,7alpha-diol) (EC 1.14.15.15), encoded by CYP27A1. PMID 11454857. MetaNetX MNXR103553.
- 5beta-cholestane-3alpha,7alpha,27-triol + NAD+ => 3alpha,7alpha-dihydroxy-5beta-cholestan-27-al + H+ + NADH in the mitochondria. cytochrome P450 (5beta-cholestane-3alpha,7alpha,27-triol) (EC 1.14.15.15), encoded by CYP27A1. PMID 9660774. MetaNetX MNXR103540.
- 3alpha,7alpha-dihydroxy-5beta-cholestan-27-al + H2O + NADP+ => 3alpha,7alpha-dihydroxy-5beta-cholestanate + 2 H+ + NADPH in the mitochondria. cytochrome P450 (3alpha,7alpha-dihydroxy-5beta-cholestan-27-al) (EC 1.14.15.15), encoded by CYP27A1. PMID 9660774. MetaNetX MNXR206525.
- 3alpha,7alpha-dihydroxy-5beta-cholestanate + ATP + CoA => 25(R)DHCA-CoA + AMP + PPi in the endoplasmic reticulum. 3alpha,7alpha-dihydroxy-5beta-cholestanate:CoA ligase (AMP-forming) (EC 6.2.1.28, 6.2.1.7), encoded by SLC27A5 or SLC27A2. PMID 10198260, 12543708, 3183523. KEGG R08738; MetaNetX MNXR105206, MNXR192169.
- 25(R)DHCA-CoA + 0.5 O2 => 3alpha,7alpha-dihydroxy-5beta-cholest-24-enoyl-CoA + H2O in the endoplasmic reticulum. alpha-methylacyl-CoA racemase (reductase) (EC 5.1.99.4), encoded by AMACR. MetaNetX MNXR95798.
- 3alpha,7alpha-dihydroxy-5beta-cholestanate + ATP + CoA => 25(R)DHCA-CoA + AMP + PPi in the peroxisome. 3alpha,7alpha-dihydroxy-5beta-cholestanate:CoA ligase (AMP-forming) (EC 6.2.1.28, 6.2.1.7), encoded by SLC27A5 or SLC27A2. PMID 10198260, 12543708, 3183523. KEGG R08738; MetaNetX MNXR105206, MNXR192169.
- 25(R)DHCA-CoA + 0.5 O2 => 3alpha,7alpha-dihydroxy-5beta-cholest-24-enoyl-CoA + H2O in the peroxisome. alpha-methylacyl-CoA racemase (reductase) (EC 5.1.99.4), encoded by AMACR. MetaNetX MNXR95798.
- 3alpha,7alpha-dihydroxy-5beta-cholest-24-enoyl-CoA + H2O => (24R,25R)3alpha,7alpha,24-trihydroxy-5beta-cholestanoyl-CoA in the peroxisome. 3alpha,7alpha,12alpha-trihydroxy-5beta-cholest-24-enoyl-CoA hydratase (EC 4.2.1.107), encoded by EHHADH or HSD17B4. PMID 8902629, 19357427. Rhea 47409, 47408; KEGG R04809; MetaNetX MNXR109133.
- (24R,25R)3alpha,7alpha,24-trihydroxy-5beta-cholestanoyl-CoA + 2 H+ + 2 NADPH + O2 => 3alpha,7alpha-dihydroxy-5beta-cholest-24-enoyl-CoA + 3 H2O + 2 NADP+ in the peroxisome. Hydroxysteroid (17-Beta) Dehydrogenase 4, encoded by HSD17B4. MetaNetX MNXR100718.
- 7 3alpha,7alpha-dihydroxy-5beta-cholest-24-enoyl-CoA + 3 CO2 + 8 CoA + 2 H2O => 8 propanoyl-CoA + 7 chenodeoxyglycocholoyl-CoA in the peroxisome. Peroxisomal Thiolase 2 (EC 2.7.7.4), encoded by SCP2. PMID 1703300.
- glycine + chenodeoxyglycocholoyl-CoA => CoA + glycochenodeoxycholate in the peroxisome. bile acid-CoA: amino acid N-acyltransferase (EC 2.3.1.65), encoded by BAAT. MetaNetX MNXR153081.
- (24R,25R)3alpha,7alpha,24-trihydroxy-5beta-cholestanoyl-CoA + NAD+ => 3alpha,7alpha-dihydroxy-24-oxo-5beta-cholestanoyl coa + H+ + NADH in the peroxisome. (24R,25R)-3alpha,7alpha,24-trihydroxy-5beta-cholestanoyl-CoA:NAD+ oxidoreductase (EC 4.2.1.107), encoded by ACAA1 and EHHADH and HSD17B4. PMID 8902629. KEGG R04810.
- 3alpha,7alpha-dihydroxy-24-oxo-5beta-cholestanoyl coa + CoA => chenodeoxycholoyl-CoA + propanoyl-CoA in the peroxisome. Propanoyl-CoA:acetyl-CoA C-acyltransferase (EC 2.3.1.176), encoded by ACAA1 or SCP2 or MYO5B. PMID 1703300, 10706581. KEGG R04811; MetaNetX MNXR188833.
- chenodeoxycholoyl-CoA + glycine => CoA + glycochenodeoxycholate in the peroxisome. bile acid-CoA: amino acid N-acyltransferase (EC 2.3.1.65), encoded by BAAT. Rhea 49788; KEGG R08744; MetaNetX MNXR153081.
- chenodeoxycholoyl-CoA + H2O => chenodiol + CoA + H+ in the peroxisome. chenodeoxycholoyl-CoA hydrolase (EC 3.1.2.2), encoded by ACOT1 or ACOT7 or BAAT. PMID 11673457, 11454857, 10944470, 10817395. Rhea 31511; KEGG R03974; MetaNetX MNXR146273.
- chenodeoxycholoyl-CoA + taurine => CoA + taurochenodeoxycholate in the peroxisome. 3alpha,7alpha-dihydroxy-5beta-cholanoyl-CoA:taurine N-choloyltransferase (EC 2.3.1.65), encoded by BAAT. PMID 12810727, 6884990. Rhea 49784; KEGG R08745; MetaNetX MNXR153084.
- 25(R)DHCA-CoA <=> 25(S)DHCA-CoA in the peroxisome. 3alpha,7alpha-dihydroxy-5beta-cholestanoyl-CoA 25-epimerase (EC 5.1.99.4), encoded by AMACR. PMID 7649182, 11060344, 10655068. KEGG R08739.
- 25(S)DHCA-CoA + FAD => 3alpha,7alpha-dihydroxy-5beta-cholest-24-enoyl-CoA + FADH2 in the peroxisome. acyl-CoA oxidase (25(S)DHCA-CoA) (EC 1.17.99.3), encoded by ACOX2. PMID 8943006, 8387517.
- 25(R)DHCA-CoA + CoA + O2 => chenodeoxycholoyl-CoA + H2O + propanoyl-CoA in the peroxisome. propionyl-CoA C2-trimethyltridecanoyltransferase (EC 2.3.1.176), encoded by SCP2. PMID 10706581. MetaNetX MNXR103560.
- ATP + chenodiol + CoA => AMP + chenodeoxycholoyl-CoA + PPi in the endoplasmic reticulum. chenodeoxycholate:CoA ligase (AMP-forming) (EC 6.2.1.7), encoded by SLC27A5 or SLC27A2. PMID 10749848, 10884298, 15026425, 438652, 6173037. Rhea 43764; KEGG R08743; MetaNetX MNXR189054.
- cholesterol + H+ + NADPH + O2 => 24-hydroxycholesterol + H2O + NADP+ in the cytosol. cholesterol,NADPH-hemoprotein reductase:oxygen oxidoreductase (24-hydroxylating) (EC 1.14.14.25), encoded by CYP46A1. PMID 14640697, 10377398. Rhea 22716; KEGG R07207; MetaNetX MNXR189768.
- 24-hydroxycholesterol + H+ + NADPH + O2 => cholest-5-ene-3beta,7alpha,24(S)-triol + H2O + NADP+ in the cytosol. cytochrome P450 (24-hydroxycholesterol) (EC 1.14.14.26), encoded by CYP39A1. PMID 10748047. MetaNetX MNXR189766.
- cholest-5-ene-3beta,7alpha,24(S)-triol + NAD+ => 4-cholesten-7alpha,24(S)-diol-3-one + H+ + NADH in the cytosol. hydroxy-delta-5-steroid dehydrogenase, 3 beta- and steroid delta-isomerase (EC 1.1.1.181), encoded by HSD3B7. PMID 12679481, 11067870. Rhea 47200; MetaNetX MNXR198533.
- 4-cholesten-7alpha,24(S)-diol-3-one + H+ + NADPH + O2 => 4-cholesten-7alpha,12alpha,24(S)-triol-3-one + H2O + NADP+ in the cytosol. cytochrome P450 (4-cholesten-7alpha,24(S)-diol-3-one) (EC 1.14.14.139), encoded by CYP8B1. PMID 10051404.
- 4-cholesten-7alpha,12alpha,24(S)-triol-3-one + H+ + NADPH => 5beta-cholestan-7alpha,12alpha,24(S)-triol-3-one + NADP+ in the cytosol. aldo-keto reductase (4-cholesten-7alpha,12alpha,24(S)-triol-3-one) (EC 1.3.1.3), encoded by AKR1D1. PMID 7508385.
- 5beta-cholestan-7alpha,12alpha,24(S)-triol-3-one + H+ + NADPH => 5beta-cholestan-3alpha,7alpha,12alpha,24(S)-tetrol + NADP+ in the cytosol. aldo-keto reductase (5beta-cholestan-7alpha,12alpha,24(S)-triol-3-one) (EC 1.1.1.50), encoded by AKR1C4. PMID 11158055.
- 4-cholesten-7alpha,24(S)-diol-3-one + H+ + NADPH => 5beta-cholestan-7alpha,24(S)-diol-3-one + NADP+ in the cytosol. aldo-keto reductase (4-cholesten-7alpha,24(S)-diol-3-one) (EC 1.3.1.3), encoded by AKR1D1. PMID 7508385. MetaNetX MNXR158433.
- 5beta-cholestan-7alpha,24(S)-diol-3-one + H+ + NADPH => 5beta-cholestan-3alpha,7alpha,24(S)-triol + NADP+ in the cytosol. aldo-keto reductase (5beta-cholestan-7alpha,24(S)-diol-3-one) (EC 1.1.1.50), encoded by AKR1C4. PMID 11158055. MetaNetX MNXR158435.
- 5beta-cholestan-3alpha,7alpha,12alpha,24(S)-tetrol + H+ + NADPH + O2 => 5beta-cholestan-3alpha,7alpha,12alpha,24(S),27-pentol + H2O + NADP+ in the mitochondria. cytochrome P450 (5beta-cholestan-3alpha,7alpha,12alpha,24(S)-tetrol) (EC 1.14.15.15), encoded by CYP27A1. PMID 1708392, 2019602, 9660774.
- 5beta-cholestan-3alpha,7alpha,12alpha,24(S),27-pentol + H+ + NADPH + O2 => 3alpha,7alpha,12alpha,24(S)-tetrahydroxy-5beta-cholestan-27-al + 2 H2O + NADP+ in the mitochondria. cytochrome P450 (5beta-cholestan-3alpha,7alpha,12alpha,24(S),27-pentol) (EC 1.14.15.15), encoded by CYP27A1. PMID 1708392, 9660774.
- 3alpha,7alpha,12alpha,24(S)-tetrahydroxy-5beta-cholestan-27-al + NADPH + O2 => H2O + NADP+ + tetraHCA in the mitochondria. cytochrome P450 (3alpha,7alpha,12alpha,24(S)-tetrahydroxy-5beta-cholestan-27-al) (EC 1.14.15.15), encoded by CYP27A1. PMID 1708392, 9660774. MetaNetX MNXR158442.
- 5beta-cholestan-3alpha,7alpha,24(S)-triol + H+ + NADPH + O2 => 5beta-cholestan-3alpha,7alpha,24(S),27-tetrol + H2O + NADP+ in the mitochondria. cytochrome P450 (5beta-cholestan-3alpha,7alpha,24(S)-triol) (EC 1.14.15.15), encoded by CYP27A1. PMID 1708392, 2019602, 9660774. MetaNetX MNXR158439.
- 5beta-cholestan-3alpha,7alpha,24(S),27-tetrol + H+ + NADPH + O2 => 3alpha,7alpha,24(S)-trihydroxy-5beta-cholestan-27-al + 2 H2O + NADP+ in the mitochondria. cytochrome P450 (5beta-cholestan-3alpha,7alpha,24(S),27-tetrol) (EC 1.14.15.15), encoded by CYP27A1. PMID 1708392, 9660774. MetaNetX MNXR158441.
- 3alpha,7alpha,24(S)-trihydroxy-5beta-cholestan-27-al + NADPH + O2 => 3,7,24THCA + H2O + NADP+ in the mitochondria. cytochrome P450 (3alpha,7alpha,24(S)-trihydroxy-5beta-cholestan-27-al) (EC 1.14.15.15), encoded by CYP27A1. PMID 1708392, 9660774.
- ATP + CoA + tetraHCA => 25(R)TetraHCA-CoA + AMP + PPi in the cytosol. cholate-CoA ligase (tetraHCA) (EC 6.2.1.7), encoded by SLC27A5 or SLC27A2. PMID 10479480, 10749848, 11980911. MetaNetX MNXR158446.
- 3,7,24THCA + ATP + CoA => 3,7,24THCA-CoA + AMP + PPi in the cytosol. cholate-CoA ligase (3,7,24THCA) (EC 6.2.1.7), encoded by SLC27A5 or SLC27A2. PMID 10479480, 10749848, 11980911.
- 25(R)TetraHCA-CoA => (24R,25R)3alpha,7alpha,12alpha,24-tetrahydroxy-5beta-cholestanoyl-CoA in the peroxisome. alpha-methylacyl-CoA racemase (25(R)TetraHCA-CoA) (EC 5.1.99.4), encoded by AMACR. PMID 7649182, 11060344, 10655068. MetaNetX MNXR158450.
- 3,7,24THCA-CoA => (24R,25R)3alpha,7alpha,24-trihydroxy-5beta-cholestanoyl-CoA in the peroxisome. alpha-methylacyl-CoA racemase (3,7,24THCA-CoA) (EC 5.1.99.4), encoded by AMACR. PMID 7649182, 11060344, 10655068.
- cholesterol + H+ + NADPH + O2 => 26-hydroxycholesterol + H2O + NADP+ in the mitochondria. cholesterol,NADPH:oxygen oxidoreductase (5alpha,6alpha-epoxidizing) (EC 1.14.15.15), encoded by CYP27A1. PMID 1708392. Rhea 43837, 43836; MetaNetX MNXR205321.
- 26-hydroxycholesterol + NADP+ <=> 3beta-hydroxy-5-cholestenal + H+ + NADPH in the mitochondria. cytochrome P450 (26-hydroxycholesterol) (EC 1.14.15.15), encoded by CYP27A1. PMID 9660774. MetaNetX MNXR103554.
- 3beta-hydroxy-5-cholestenal + H2O + NADP+ <=> 3beta-hydroxy-5-cholestene-27-oate + 2 H+ + NADPH in the mitochondria. cytochrome P450 (3beta-hydroxy-5-cholestenal) (EC 1.14.15.15), encoded by CYP27A1. PMID 9660774. MetaNetX MNXR103557.

Subsystem: Bile acid biosynthesis